One subsystem of SRR9206445.asm1 (Gibbons-Lab/2021_microbiome_course_data), a genome-scale metabolic model of an organism or community that the file does not name: 4 reactions and 4 genes.
The model file names no subsystems; reactions are grouped by the subsystem or pathway that their identifiers have in BiGG, VMH, KEGG or MetaCyc, so a group may be only a fragment of its pathway.

1. FMN reductase  NADPH dependent
   FMN C17H19N4O9P + H+ + NADPH -> Flavin mononucleotide reduced C17H21N4O9P + NADP+  (cytosol)
   Genes: k141_127_84

2. Menaquinol oxidase  71 protons
   2 H+ [cytosol] + Menaquinol 7 [cytosol] + 0.5 O2 [cytosol] -> H2O [cytosol] + 2 H+ [extracellular space] + Menaquinone 7 [cytosol]
   Genes: k141_91_64

3. NADH dehydrogenase  Menaquinone 7  no proton
   H+ + Menaquinone 7 + NADH -> Menaquinol 7 + NAD+  (cytosol)
   Genes: k141_33_26

4. Nitrate reductase
   2 H+ [cytosol] + Menaquinol 7 [cytosol] + Nitrate [cytosol] -> H2O [cytosol] + 2 H+ [extracellular space] + Menaquinone 7 [cytosol] + Nitrite [cytosol]
   Genes: k141_56_15

Genes: k141_91_64, k141_127_84, k141_33_26, k141_56_15

Subsystem: Membrane bioenergetics